Glyoxylate and dicarboxylate metabolism in Sodalis glossinidius (strain morsitans)
Subsystem of Path2Models BMID000000141253, a genome-scale metabolic model of Sodalis glossinidius (strain morsitans). It holds 11 reactions and 10 genes.
The model assigns no subsystems; reactions are grouped by the KEGG pathway of their KEGG reaction, so a group may be only a fragment of its pathway. Arrows are two-way because the pipeline did not curate directions.

- H2O + cis-aconitate(3-) <=> isocitrate(3-) in the intracellular. isocitrate hydro-lyase (cis-aconitate-forming) (EC 4.2.1.3), encoded by SG0477. KEGG R01900.
- H2O + cis-aconitate(3-) <=> citrate in the intracellular. citrate hydro-lyase (cis-aconitate-forming) (EC 4.2.1.3, 4.2.1.4), encoded by SG0477. KEGG R01325.
- H2O + acetyl-CoA(4-) + oxaloacetate <=> H(+) + CoA + citrate in the intracellular. acetyl-CoA:oxaloacetate C-acetyltransferase (thioester-hydrolysing) (EC 2.3.3.1, 2.3.3.3, 4.1.3.7), encoded by SG0871. KEGG R00351.
- H(+) + L-glutamine zwitterion + ADP + phosphate <=> NH4(+) + ATP + L-glutamate in the intracellular. L-Glutamate:ammonia ligase (ADP-forming) (EC 6.3.1.2), encoded by SG1902 or SG2230. KEGG R00253.
- glycine + (6S)-5,6,7,8-tetrahydrofolate + NAD(+) <=> NADH(2-) + CO(2) + NH4(+) + (6R)-5,10-methylenetetrahydrofolate in the intracellular. glycine synthase (EC 1.4.4.2, 1.8.1.4, 2.1.2.10), encoded by SG2001 or SG2002. KEGG R01221.
- (6R)-5,10-methylenetetrahydrofolate + H2O + glycine <=> L-serine + (6S)-5,6,7,8-tetrahydrofolate in the intracellular. 5,10-Methylenetetrahydrofolate:glycine hydroxymethyltransferase (EC 2.1.2.1), encoded by SG1775 or SG2002. KEGG R00945.
- L-serine + glyoxylate <=> glycine + 3-hydroxypyruvate in the intracellular. L-Serine:glyoxylate aminotransferase (EC 2.6.1.45), encoded by SG1775. KEGG R00588.
- H2O + 10-formyltetrahydrofolate(2-) <=> H(+) + formate + (6S)-5,6,7,8-tetrahydrofolate in the intracellular. 10-Formyltetrahydrofolate amidohydrolase (EC 3.5.1.10), encoded by SG1364. KEGG R00944.
- H(+) + NADH(2-) + 2-hydroxy-3-oxopropanoate <=> D-glycerate + NAD(+) in the intracellular. (R)-Glycerate:NAD+ oxidoreductase (EC 1.1.1.-, 1.1.1.60), encoded by SG0507. KEGG R01745.
- H(+) + 2-hydroxy-3-oxopropanoate + NADPH <=> D-glycerate + NADP(+) in the intracellular. (R)-Glycerate:NADP+ oxidoreductase (EC 1.1.1.60), encoded by SG0507. KEGG R01747.
- 2 H2O + dioxygen <=> 2 hydrogen peroxide in the intracellular. hydrogen-peroxide:hydrogen-peroxide oxidoreductase (EC 1.11.1.21, 1.11.1.6), encoded by SG2101. KEGG R00009.

Genes: SG0477, SG0871, SG1902, SG2230, SG1775, SG2002, SG1364, SG0507, SG2001, SG2101